MAG1 (Sahak212/metabolic_models): peptidoglycan recycling I
Organism: an organism or community that the file does not name
3 reactions and 3 genes.

- D-Glucosamine1-phosphate ⇌ D-Glucosamine phosphate in the cytosol. D-Glucosamine 1-phosphate 1,6-phosphomutase (EC 5.4.2.10), encoded by gnl_Prokka_MAG1_2_114442_115656 or gnl_Prokka_MAG1_2_52765_51422.
- Acetyl-CoA + D-Glucosamine1-phosphate → H+ + CoA + N-Acetyl-D-glucosamine1-phosphate in the cytosol. Acetyl-CoA:D-glucosamine-1-phosphate N-acetyltransferase (EC 2.3.1.157), encoded by gnl_Prokka_MAG1_2_115715_116908.
- UTP + N-Acetyl-D-glucosamine1-phosphate ⇌ PPi + UDP-N-acetylglucosamine in the cytosol. UTP:N-acetyl-alpha-D-glucosamine-1-phosphate uridylyltransferase (EC 2.7.7.23), encoded by gnl_Prokka_MAG1_2_115715_116908.